One subsystem of Skeletal Muscle ['T3(81448)'] (ACabbia/tissueModels-distance), a genome-scale metabolic model of an organism or community that the file does not name: 4 reactions and 5 genes.
The model file names no subsystems; reactions are grouped by the subsystem or pathway that their identifiers have in BiGG, VMH, KEGG or MetaCyc, so a group may be only a fragment of its pathway.

1. cis-2-Methyl-5-isopropylhexa-2,5-dienoyl-CoA hydro-lyase (m), EC 4.2.1.17
   cis-2-Methyl-5-isopropylhexa-2,5-dienoyl-CoA + H2O <=> 3-Hydroxy-2,6-dimethyl-5-methylene-heptanoyl-CoA  (mitochondrion)
   Genes: (HGNC:4801 and HGNC:4803) or HGNC:890

2. trans-2-Methyl-5-isopropylhexa-2,5-dienoyl-CoA hydro-lyase (m), EC 4.2.1.17
   H2O + trans-2-Methyl-5-isopropylhexa-2,5-dienoyl-CoA <=> 3-Hydroxy-2,6-dimethyl-5-methylene-heptanoyl-CoA  (mitochondrion)
   Genes: (HGNC:4801 and HGNC:4803) or HGNC:890

3. cis-2-Methyl-5-isopropylhexa-2,5-dienoyl-CoA hydro-lyase (x), EC 4.2.1.17
   cis-2-Methyl-5-isopropylhexa-2,5-dienoyl-CoA + H2O <=> 3-Hydroxy-2,6-dimethyl-5-methylene-heptanoyl-CoA  (peroxisome)
   Genes: HGNC:3149 or HGNC:3247

4. trans-2-Methyl-5-isopropylhexa-2,5-dienoyl-CoA hydro-lyase (x), EC 4.2.1.17
   H2O + trans-2-Methyl-5-isopropylhexa-2,5-dienoyl-CoA <=> 3-Hydroxy-2,6-dimethyl-5-methylene-heptanoyl-CoA  (peroxisome)
   Genes: HGNC:3149 or HGNC:3247

Genes: HGNC:4801, HGNC:4803, HGNC:890, HGNC:3149, HGNC:3247

Subsystem: Limonene and pinene degradation